One subsystem of KBase model GCF_000091305.1, a genome-scale metabolic model of Streptomyces scabiei 87.22: 9 reactions and 10 genes.
The model file names no subsystems; reactions are grouped by the subsystem or pathway that their identifiers have in BiGG, VMH, KEGG or MetaCyc, so a group may be only a fragment of its pathway.

1. acetyl-CoA:3-methyl-2-oxobutanoate C-acetyltransferase (thioester-hydrolysing, carboxymethyl-forming), EC 2.3.3.13, 4.1.3.12
   H2O + Acetyl-CoA + 3-Methyl-2-oxobutanoate -> CoA + H+ + 2-Isopropylmalate  (cytosol)
   Genes: SCAB_RS29565
   KEGG R01213

2. 2-Isopropylmalate hydro-lyase, EC 4.2.1.33
   2-Isopropylmalate <-> H2O + 2-Isopropylmaleate  (cytosol)
   Genes: SCAB_RS12595 or SCAB_RS12600 or (SCAB_RS12595 and SCAB_RS12600)
   KEGG R03968

3. 3-Isopropylmalate hydro-lyase, EC 4.2.1.33
   3-Isopropylmalate <-> H2O + 2-Isopropylmaleate  (cytosol)
   Genes: SCAB_RS12595 or SCAB_RS12600 or (SCAB_RS12595 and SCAB_RS12600)
   KEGG R04001

4. (S)-2-Aceto-2-hydroxybutanoate:NADP+ oxidoreductase (isomerizing), EC 1.1.1.86, 5.4.99.3
   2-Aceto-2-hydroxybutanoate <-> (R)-3-Hydroxy-3-methyl-2-oxopentanoate  (cytosol)
   Genes: SCAB_RS12830
   KEGG R05069

5. (R)-2,3-Dihydroxy-3-methylpentanoate:NADP+ oxidoreductase (isomerizing), EC 1.1.1.86
   NADP + 2,3-Dihydroxy-3-methylvalerate <-> NADPH + H+ + (R)-3-Hydroxy-3-methyl-2-oxopentanoate  (cytosol)
   Genes: SCAB_RS12830
   KEGG R05068

6. 3-Isopropylmalate:NAD+ oxidoreductase, EC 1.1.1.85
   NAD + 3-Isopropylmalate <-> NADH + H+ + 2-isopropyl-3-oxosuccinate  (cytosol)
   Genes: SCAB_RS12790 and SCAB_RS01655
   KEGG R04426

7. L-Isoleucine:NAD+ oxidoreductase(deaminating), EC 1.4.1.9
   H2O + NAD + L-Isoleucine <-> NADH + NH3 + H+ + 3MOP  (cytosol)
   Genes: SCAB_RS22810
   KEGG R02196

8. (R)-2,3-Dihydroxy-3-methylpentanoate hydro-lyase, EC 4.2.1.9
   2,3-Dihydroxy-3-methylvalerate -> H2O + 3MOP  (cytosol)
   Genes: SCAB_RS33705 and SCAB_RS42275 and SCAB_RS18680
   KEGG R05070

9. (R)-2,3-Dihydroxy-3-methylbutanoate:NADP+ oxidoreductase (isomerizing), EC 1.1.1.86
   NADP + 2,3-Dihydroxy-isovalerate <-> NADPH + H+ + 2-Oxo-3-hydroxyisovalerate  (cytosol)
   Genes: SCAB_RS12830
   KEGG R04440

Subsystem: Valine, leucine and isoleucine biosynthesis